# Metabolic pathways - Acinetobacter portensis (part 6 of 6)
KEGG pathway apot01100
Organism: Acinetobacter portensis (Prokaryotes > Bacteria > other Gammaproteobacteria > Acinetobacter)
The steps and any description are KEGG's general ones. This genome's genes are matched to them by orthology.

Further reactions:
- Nicotinate <=> Nicotinamide. Nicotinamide + H2O <=> Nicotinate + Ammonia (R01268, EC 3.5.1.19). Catalysed by nicotinamidase/pyrazinamidase: pncA (MZO21_00355).
- Nicotinate D-ribonucleotide <=> Deamino-NAD+. Deamino-NAD+ + H2O <=> AMP + Nicotinate D-ribonucleotide (R03004, EC 3.6.1.22, 3.6.1.9). Catalysed by NAD+ diphosphatase: nudC (MZO21_04210); nucleoside triphosphate diphosphatase: mazG.
- Nicotinate D-ribonucleotide <=> Nicotinate D-ribonucleoside. Nicotinate D-ribonucleotide + H2O <=> Nicotinate D-ribonucleoside + Orthophosphate (R03346, EC 3.1.3.5). Catalysed by 5'/3'-nucleotidase: surE.
- NAD+ <=> NADP+. ATP + NAD+ <=> ADP + NADP+ (R00104, EC 2.7.1.23). Catalysed by NAD+ kinase: MZO21_04805.
- NAD+ <=> NADP+. NADPH + NAD+ <=> NADP+ + NADH (R00112, EC 1.6.1.1). Catalysed by NAD(P) transhydrogenase: sthA (MZO21_04530).
- NAD+ <=> NADP+. NADPH + NAD+ + H+ <=> NADP+ + NADH + H+ (R13176, EC 7.1.1.1). Catalysed by proton-translocating NAD(P)+ transhydrogenase subunit alpha: MZO21_10545, MZO21_10550; proton-translocating NAD(P)+ transhydrogenase subunit beta: MZO21_10540.
- dGDP <=> dGMP. ATP + dGMP <=> ADP + dGDP (R02090, EC 2.7.4.8). Catalysed by guanylate kinase: gmk.
- dCDP <=> dCMP. ATP + dCMP <=> ADP + dCDP (R01665, EC 2.7.4.25). Catalysed by CMP/dCMP kinase: cmk.
- L-Alanine <=> D-Alanine (R00401, EC 5.1.1.1). Catalysed by alanine racemase: alr (MZO21_05680), alr (MZO21_09830).
- Indole <=> L-Tryptophan. L-Serine + Indole <=> L-Tryptophan + H2O (R00674, EC 4.2.1.20). Catalysed by tryptophan synthase alpha chain: trpA; tryptophan synthase beta chain: trpB.
- Pyridoxal phosphate <=> Pyridoxamine phosphate. Pyridoxamine phosphate + H2O + Oxygen <=> Pyridoxal phosphate + Ammonia + Hydrogen peroxide (R00277, EC 1.4.3.5). Catalysed by pyridoxamine 5'-phosphate oxidase: pdxH.
- O-Phospho-L-serine <=> L-Cysteine. O-Phospho-L-serine + Hydrogen sulfide <=> L-Cysteine + Orthophosphate (R07274, EC 2.5.1.47). Catalysed by cysteine synthase: cysK.
- Thiamine <=> 5-(2-Hydroxyethyl)-4-methylthiazole + 4-Amino-5-hydroxymethyl-2-methylpyrimidine. Thiamine + H2O <=> 4-Amino-5-hydroxymethyl-2-methylpyrimidine + 5-(2-Hydroxyethyl)-4-methylthiazole + H+ (R02133, EC 3.5.99.2). Catalysed by thiaminase (transcriptional activator TenA): tenA (MZO21_00815).
- 4-Amino-5-aminomethyl-2-methylpyrimidine <=> 4-Amino-5-hydroxymethyl-2-methylpyrimidine. 4-Amino-5-aminomethyl-2-methylpyrimidine + H2O <=> 4-Amino-5-hydroxymethyl-2-methylpyrimidine + Ammonia (R09993, EC 3.5.99.2). Catalysed by thiaminase (transcriptional activator TenA): tenA.
- Thymine <=> Thymidine. Thymidine + Orthophosphate <=> Thymine + 2-Deoxy-D-ribose 1-phosphate (R01570, EC 2.4.2.2). Catalysed by purine/pyrimidine-nucleoside phosphorylase: MZO21_11270.
- dTTP <=> dTMP. dTTP + H2O <=> dTMP + Diphosphate (R11323, EC 3.6.1.9, 3.6.1.-). Catalysed by nucleoside triphosphate diphosphatase: mazG; nucleoside triphosphate pyrophosphatase: MZO21_03380.
- Thymidine <=> dTMP. dTMP + H2O <=> Thymidine + Orthophosphate (R01569, EC 3.1.3.5). Catalysed by 5'/3'-nucleotidase: surE.
- Toluene <=> o-Cresol. Toluene + Oxygen + NADH + H+ <=> o-Cresol + NAD+ + H2O (R03560, EC 1.14.13.243). Catalysed by phenol/toluene 2-monooxygenase (NADH) P0/A0: MZO21_14060.
- o-Cresol <=> 2,3-Dihydroxytoluene. o-Cresol + Oxygen + NADH + H+ <=> 2,3-Dihydroxytoluene + NAD+ + H2O (R03608, EC 1.14.13.243). Catalysed by phenol/toluene 2-monooxygenase (NADH) P0/A0: MZO21_14060.
- 7,8-Diaminononanoate <=> 8-Amino-7-(carboxyamino)nonanoate. 7,8-Diaminononanoate + CO2 <=> 8-Amino-7-(carboxyamino)nonanoate (R12933, EC 6.3.3.3). Catalysed by dethiobiotin synthetase: bioD.
- 3-Hydroxypimeloyl-CoA <=> 3-Oxopimeloyl-CoA. 3-Hydroxypimeloyl-CoA + NAD+ <=> 3-Oxopimeloyl-CoA + NADH + H+ (R05305, EC 1.1.1.35). Catalysed by 3-hydroxyacyl-CoA dehydrogenase / enoyl-CoA hydratase / 3-hydroxybutyryl-CoA epimerase: MZO21_09865; 3-hydroxyacyl-CoA dehydrogenase / enoyl-CoA hydratase / 3-hydroxybutyryl-CoA epimerase / enoyl-CoA isomerase: fadB.
- 3-Oxopimeloyl-CoA <=> Glutaryl-CoA. 3-Oxopimeloyl-CoA + CoA <=> Glutaryl-CoA + Acetyl-CoA (R05586, EC 2.3.1.16). Catalysed by acetyl-CoA acyltransferase: fadA.
- Biotin <=> Biotinyl-5'-AMP. ATP + Biotin <=> Diphosphate + Biotinyl-5'-AMP (R01074, EC 6.3.4.15). Catalysed by BirA family transcriptional regulator, biotin operon repressor / biotin---[acetyl-CoA-carboxylase] ligase: MZO21_03200.
- Biotinyl-5'-AMP <=> Holo-[carboxylase]. Biotinyl-5'-AMP + Apo-[carboxylase] <=> AMP + Holo-[carboxylase] (R05145, EC 6.3.4.15). Catalysed by BirA family transcriptional regulator, biotin operon repressor / biotin---[acetyl-CoA-carboxylase] ligase: MZO21_03200.
- HCO3- <=> CO2. HCO3- + H+ <=> CO2 + H2O (R10092, EC 4.2.1.1). Catalysed by carbonic anhydrase: MZO21_03930, MZO21_07270.
- Tetrahydrobiopterin <=> 7,8-Dihydrobiopterin. Tetrahydrobiopterin + NADP+ <=> 7,8-Dihydrobiopterin + NADPH + H+ (R11765, EC 1.5.1.3). Catalysed by dihydrofolate reductase: MZO21_01880, MZO21_14105.
- O-Acetyl-L-serine <=> S-Sulfo-L-cysteine. O-Acetyl-L-serine + Thiosulfate <=> S-Sulfo-L-cysteine + Acetate (R03132, EC 2.5.1.144). Catalysed by S-sulfo-L-cysteine synthase (O-acetyl-L-serine-dependent): cysM (MZO21_10500).
- L-2,4-Diaminobutanoate <=> 1,3-Diaminopropane. L-2,4-Diaminobutanoate <=> 1,3-Diaminopropane + CO2 (R07650, EC 4.1.1.86). Catalysed by L-2,4-diaminobutyrate decarboxylase: MZO21_05070.
- Reduced FMN <=> FMN. Reduced FMN + NADP+ <=> FMN + NADPH + H+ (R05706, EC 1.5.1.38). Catalysed by FMN reductase: msuE.
- S-(Hydroxymethyl)glutathione <=> S-Formylglutathione. S-(Hydroxymethyl)glutathione + NAD+ <=> S-Formylglutathione + NADH + H+ (R06983, EC 1.1.1.284). Catalysed by S-(hydroxymethyl)glutathione dehydrogenase / alcohol dehydrogenase: MZO21_06320, MZO21_07600.
- S-Formylglutathione <=> Formate. S-Formylglutathione + H2O <=> Formate + Glutathione (R00527, EC 3.1.2.12). Catalysed by S-formylglutathione hydrolase: fghA (MZO21_02785).
- Trimethylamine <=> Trimethylamine N-oxide. Trimethylamine + NADPH + H+ + Oxygen <=> Trimethylamine N-oxide + NADP+ + H2O (R05623, EC 1.14.13.148). Catalysed by trimethylamine monooxygenase: MZO21_12250.
- Propanoate <=> Propanoyl-CoA. ATP + Propanoate + CoA <=> AMP + Diphosphate + Propanoyl-CoA (R00925, EC 6.2.1.1). Catalysed by acetyl-CoA synthetase: acs.
- Propanoate <=> Propanoyl phosphate. ATP + Propanoate <=> ADP + Propanoyl phosphate (R01353, EC 2.7.2.1). Catalysed by acetate kinase: MZO21_10625.
- myo-Inositol 4-phosphate <=> myo-Inositol. myo-Inositol 4-phosphate + H2O <=> myo-Inositol + Orthophosphate (R01186, EC 3.1.3.25). Catalysed by myo-inositol-1(or 4)-monophosphatase: MZO21_01530.
- 3,4-Dihydroxymandelaldehyde <=> 3,4-Dihydroxyphenylethyleneglycol. 3,4-Dihydroxyphenylethyleneglycol + NAD+ <=> 3,4-Dihydroxymandelaldehyde + NADH + H+ (R04880, EC 1.1.1.1). Catalysed by alcohol dehydrogenase: MZO21_09305; S-(hydroxymethyl)glutathione dehydrogenase / alcohol dehydrogenase: MZO21_06320, MZO21_07600; alcohol dehydrogenase: MZO21_06230.
- L-Glutamate 5-semialdehyde <=> L-Glutamate. L-Glutamate 5-semialdehyde + NAD+ + H2O <=> L-Glutamate + NADH + H+ (R00245, EC 1.2.1.88). Catalysed by RHH-type transcriptional regulator, proline utilization regulon repressor / proline dehydrogenase / delta 1-pyrroline-5-carboxylate dehydrogenase: putA.
- 3'-Phosphoadenylyl sulfate <=> Adenylyl sulfate. 3'-Phosphoadenylyl sulfate + H2O <=> Adenylyl sulfate + Orthophosphate (R00508, EC 3.1.3.7). Catalysed by 3'(2'), 5'-bisphosphate nucleotidase: MZO21_07160.
- sn-Glycerol 3-phosphate <=> Glycerone phosphate. sn-Glycerol 3-phosphate + NAD+ <=> Glycerone phosphate + NADH + H+ (R00842, EC 1.1.1.94). Catalysed by glycerol-3-phosphate dehydrogenase (NAD(P)+): MZO21_05495.
- sn-Glycerol 3-phosphate <=> Glycerone phosphate. sn-Glycerol 3-phosphate + NADP+ <=> Glycerone phosphate + NADPH + H+ (R00844, EC 1.1.1.94). Catalysed by glycerol-3-phosphate dehydrogenase (NAD(P)+): MZO21_05495.
- sn-Glycerol 3-phosphate <=> Glycerol. ATP + Glycerol <=> ADP + sn-Glycerol 3-phosphate (R00847, EC 2.7.1.30). Catalysed by glycerol kinase: glpK (MZO21_09475).
- 1-Organyl-2-lyso-sn-glycero-3-phosphocholine <=> 1-Radyl-2-acyl-sn-glycero-3-phosphocholine. 1-Radyl-2-acyl-sn-glycero-3-phosphocholine + H2O <=> 1-Organyl-2-lyso-sn-glycero-3-phosphocholine + Carboxylate (R07387, EC 3.1.1.4). Catalysed by phospholipase A1/A2: MZO21_06510.
- 1,2-Diacyl-sn-glycerol <=> Phosphatidate. ATP + 1,2-Diacyl-sn-glycerol <=> ADP + Phosphatidate (R02240, EC 2.7.1.107). Catalysed by diacylglycerol kinase (ATP): MZO21_08765.
- CDP-diacylglycerol <=> Phosphatidylglycerophosphate. CDP-diacylglycerol + sn-Glycerol 3-phosphate <=> CMP + Phosphatidylglycerophosphate (R01801, EC 2.7.8.5). Catalysed by CDP-diacylglycerol---glycerol-3-phosphate 3-phosphatidyltransferase: pgsA (MZO21_11305).
- Phosphatidylglycerophosphate <=> Phosphatidylglycerol. Phosphatidylglycerophosphate + H2O <=> Phosphatidylglycerol + Orthophosphate (R02029, EC 3.1.3.27). Catalysed by phosphatidylglycerophosphatase A: MZO21_12385.
- Cardiolipin <=> Phosphatidylglycerol. Phosphatidylglycerol + Phosphatidylethanolamine <=> Cardiolipin + Ethanolamine (R11062, EC 2.7.8.-). Catalysed by cardiolipin synthase C: MZO21_09905.
- D-Glucose 6-phosphate <=> D-Fructose 6-phosphate (R00771, EC 5.3.1.9). Catalysed by glucose-6-phosphate isomerase: pgi.
- Cys-Gly <=> Glycine + L-Cysteine. Cys-Gly + H2O <=> L-Cysteine + Glycine (R00899, EC 3.4.11.1, 3.4.11.2). Catalysed by leucyl aminopeptidase: MZO21_11680; aminopeptidase N: pepN (MZO21_05880).
- Glutathione <=> R-S-Glutathione. RX + Glutathione <=> Halide + R-S-Glutathione (R03522, EC 2.5.1.18). Catalysed by glutathione S-transferase: MZO21_00530, MZO21_05445, MZO21_07730.
- R-S-Cysteinylglycine <=> S-Substituted L-cysteine. R-S-Cysteinylglycine + H2O <=> S-Substituted L-cysteine + Glycine (R04951, EC 3.4.11.1, 3.4.11.2). Catalysed by leucyl aminopeptidase: MZO21_11680; aminopeptidase N: pepN.
- Glutathione disulfide <=> Glutathione. Hydrogen peroxide + 2 Glutathione <=> Glutathione disulfide + 2 H2O (R00274, EC 1.11.1.9). Catalysed by glutathione peroxidase: MZO21_07790, MZO21_11920.
- Nitroalkane <=> Nitrite. Ethylnitronate + Oxygen + Reduced FMN <=> Acetaldehyde + Nitrite + FMN + H2O (R00025, EC 1.13.12.16). Catalysed by nitronate monooxygenase: MZO21_08070.
- L-Asparagine <=> L-Aspartate. L-Asparagine + H2O <=> L-Aspartate + Ammonia (R00485, EC 3.5.1.1, 3.5.1.38). Catalysed by L-asparaginase: MZO21_01925; glutamin-(asparagin-)ase: MZO21_07805.
- ITP <=> IMP. ITP + H2O <=> IMP + Diphosphate (R00720, EC 3.6.1.66). Catalysed by XTP/dITP diphosphohydrolase: rdgB; nucleoside triphosphate diphosphatase: mazG.
- ITP <=> IDP. ATP + IDP <=> ADP + ITP (R00722, EC 2.7.4.6). Catalysed by nucleoside-diphosphate kinase: ndk.
- Ethanol <=> Acetaldehyde. Ethanol + NADP+ <=> Acetaldehyde + NADPH + H+ (R00746, EC 1.1.1.2). Catalysed by alcohol dehydrogenase (NADP+): MZO21_06240.
- Ethanol <=> Acetaldehyde. Ethanol + NAD+ <=> Acetaldehyde + NADH + H+ (R00754, EC 1.1.1.1). Catalysed by alcohol dehydrogenase: MZO21_09305; S-(hydroxymethyl)glutathione dehydrogenase / alcohol dehydrogenase: MZO21_06320, MZO21_07600; alcohol dehydrogenase: MZO21_06230.
- ADP-ribose <=> D-Ribose 5-phosphate. ADP-ribose + H2O <=> AMP + D-Ribose 5-phosphate (R01054, EC 3.6.1.13, 3.6.1.-). Catalysed by ADP-ribose diphosphatase: MZO21_11570.
- Butanal <=> Butanoyl-CoA. Butanal + CoA + NAD+ <=> Butanoyl-CoA + NADH + H+ (R01172, EC 1.2.1.10, 1.2.1.87). Catalysed by acetaldehyde/propanal dehydrogenase: MZO21_10845.
- O-Acetyl-L-homoserine <=> L-Homocysteine. O-Acetyl-L-homoserine + Hydrogen sulfide <=> L-Homocysteine + Acetate (R01287, EC 2.5.1.49). Catalysed by O-acetylhomoserine (thiol)-lyase: MZO21_01035.
- Acyl-[acyl-carrier protein] <=> trans-2,3-Dehydroacyl-[acyl-carrier protein]. Acyl-[acyl-carrier protein] + NADP+ <=> trans-2,3-Dehydroacyl-[acyl-carrier protein] + NADPH + H+ (R01404, EC 1.3.1.10). Catalysed by enoyl-[acyl-carrier protein] reductase I: MZO21_02355.
- Cob(I)alamin <=> Cobamide coenzyme. ATP + Cob(I)alamin <=> Triphosphate + Cobamide coenzyme (R01492, EC 2.5.1.17). Catalysed by cob(I)alamin adenosyltransferase: MZO21_10125.
- Deoxycytidine <=> dCMP. dCMP + H2O <=> Deoxycytidine + Orthophosphate (R01664, EC 3.1.3.5). Catalysed by 5'/3'-nucleotidase: surE.
- Pyridoxal <=> Pyridoxamine. Pyridoxamine + H2O + Oxygen <=> Pyridoxal + Ammonia + Hydrogen peroxide (R01710, EC 1.4.3.5). Catalysed by pyridoxamine 5'-phosphate oxidase: pdxH.
- Pyridoxal <=> Pyridoxine. Pyridoxine + Oxygen <=> Pyridoxal + Hydrogen peroxide (R01711, EC 1.4.3.5). Catalysed by pyridoxamine 5'-phosphate oxidase: pdxH.
- (R)-S-Lactoylglutathione <=> (R)-Lactate. (R)-S-Lactoylglutathione + H2O <=> Glutathione + (R)-Lactate (R01736, EC 3.1.2.6). Catalysed by hydroxyacylglutathione hydrolase: gloB (MZO21_07820), MZO21_10980.
- 2-Keto-D-gluconic acid <=> D-Gluconic acid. D-Gluconic acid + NADP+ <=> 2-Keto-D-gluconic acid + NADPH + H+ (R01739, EC 1.1.1.215). Catalysed by glyoxylate/hydroxypyruvate/2-ketogluconate reductase: MZO21_05530.
- O-Acetyl-L-homoserine <=> L-Homoserine. Acetyl-CoA + L-Homoserine <=> CoA + O-Acetyl-L-homoserine (R01776, EC 2.3.1.31). Catalysed by homoserine O-acetyltransferase/O-succinyltransferase: MZO21_10685.
- O-Acetyl-L-homoserine <=> L-Homocysteine. O-Acetyl-L-homoserine + Thiosulfate + Thioredoxin + H+ <=> L-Homocysteine + Sulfite + Thioredoxin disulfide + Acetate (R02026). Catalysed by O-acetylhomoserine (thiol)-lyase: MZO21_01035.
- Arachidonate <=> Phosphatidylcholine. Phosphatidylcholine + H2O <=> 1-Acyl-sn-glycero-3-phosphocholine + Arachidonate (R01317, EC 3.1.1.4). Catalysed by phospholipase A1/A2: MZO21_06510.
- Nicotinamide-beta-riboside <=> Nicotinamide D-ribonucleotide. Nicotinamide D-ribonucleotide + H2O <=> Nicotinamide-beta-riboside + Orthophosphate (R02323, EC 3.1.3.5). Catalysed by 5'/3'-nucleotidase: surE.
- Nicotinamide D-ribonucleotide <=> NAD+. NAD+ + H2O <=> AMP + Nicotinamide D-ribonucleotide (R00103, EC 3.6.1.22, 3.6.1.9). Catalysed by NAD+ diphosphatase: nudC; nucleoside triphosphate diphosphatase: mazG.
- Deoxyuridine <=> dUMP. dUMP + H2O <=> Deoxyuridine + Orthophosphate (R02102, EC 3.1.3.5). Catalysed by 5'/3'-nucleotidase: surE.
- (R)-S-Lactoylglutathione <=> Methylglyoxal. (R)-S-Lactoylglutathione <=> Glutathione + Methylglyoxal (R02530, EC 4.4.1.5). Catalysed by lactoylglutathione lyase: gloA (MZO21_05210).
- beta-D-Fructose 6-phosphate <=> alpha-D-Glucose 6-phosphate. alpha-D-Glucose 6-phosphate <=> beta-D-Fructose 6-phosphate (R02740, EC 5.3.1.9). Catalysed by glucose-6-phosphate isomerase: pgi.
- 3-Oxoacyl-[acyl-carrier protein] <=> (3R)-3-Hydroxyacyl-[acyl-carrier protein]. (3R)-3-Hydroxyacyl-[acyl-carrier protein] + NADP+ <=> 3-Oxoacyl-[acyl-carrier protein] + NADPH + H+ (R02767, EC 1.1.1.100). Catalysed by 3-oxoacyl-[acyl-carrier protein] reductase: fabG, MZO21_04070, MZO21_05935, MZO21_10380.
- (3R)-3-Hydroxyacyl-[acyl-carrier protein] <=> trans-2,3-Dehydroacyl-[acyl-carrier protein]. (3R)-3-Hydroxyacyl-[acyl-carrier protein] <=> trans-2,3-Dehydroacyl-[acyl-carrier protein] + H2O (R10208, EC 4.2.1.59). Catalysed by 3-hydroxyacyl-[acyl-carrier-protein] dehydratase: fabZ.
- UDP-N-acetylmuramoyl-L-alanine <=> UDP-N-acetylmuramoyl-L-alanyl-D-glutamate. ATP + UDP-N-acetylmuramoyl-L-alanine + D-Glutamate <=> ADP + Orthophosphate + UDP-N-acetylmuramoyl-L-alanyl-D-glutamate (R02783, EC 6.3.2.9). Catalysed by UDP-N-acetylmuramoylalanine--D-glutamate ligase: murD (MZO21_11600).
- UDP-N-acetylmuramoyl-L-alanyl-gamma-D-glutamyl-L-lysine <=> UDPMurNAc(oyl-L-Ala-D-gamma-Glu-L-Lys-D-Ala-D-Ala). ATP + UDP-N-acetylmuramoyl-L-alanyl-gamma-D-glutamyl-L-lysine + D-Alanyl-D-alanine <=> ADP + Orthophosphate + UDPMurNAc(oyl-L-Ala-D-gamma-Glu-L-Lys-D-Ala-D-Ala) (R04573, EC 6.3.2.10). Catalysed by UDP-N-acetylmuramoyl-tripeptide--D-alanyl-D-alanine ligase: murF.
- UDPMurNAc(oyl-L-Ala-D-gamma-Glu-L-Lys-D-Ala-D-Ala) <=> MurAc(oyl-L-Ala-D-gamma-Glu-L-Lys-D-Ala-D-Ala)-diphospho-undecaprenol. UDPMurNAc(oyl-L-Ala-D-gamma-Glu-L-Lys-D-Ala-D-Ala) + di-trans,poly-cis-Undecaprenyl phosphate <=> UMP + MurAc(oyl-L-Ala-D-gamma-Glu-L-Lys-D-Ala-D-Ala)-diphospho-undecaprenol (R05629, EC 2.7.8.13). Catalysed by phospho-N-acetylmuramoyl-pentapeptide-transferase: mraY.
- MurAc(oyl-L-Ala-D-gamma-Glu-L-Lys-D-Ala-D-Ala)-diphospho-undecaprenol <=> Undecaprenyl-diphospho-N-acetylmuramoyl-(N-acetylglucosamine)-L-alanyl-gamma-D-glutamyl-L-lysyl-D-alanyl-D-alanine. MurAc(oyl-L-Ala-D-gamma-Glu-L-Lys-D-Ala-D-Ala)-diphospho-undecaprenol + UDP-N-acetyl-alpha-D-glucosamine <=> Undecaprenyl-diphospho-N-acetylmuramoyl-(N-acetylglucosamine)-L-alanyl-gamma-D-glutamyl-L-lysyl-D-alanyl-D-alanine + UDP (R05662, EC 2.4.1.227). Catalysed by UDP-N-acetylglucosamine--N-acetylmuramyl-(pentapeptide) pyrophosphoryl-undecaprenol N-acetylglucosamine transferase: murG.
- XTP <=> Xanthosine 5'-phosphate. XTP + H2O <=> Xanthosine 5'-phosphate + Diphosphate (R02720, EC 3.6.1.66). Catalysed by XTP/dITP diphosphohydrolase: rdgB.
- Pantetheine <=> Pantetheine 4'-phosphate. ATP + Pantetheine <=> ADP + Pantetheine 4'-phosphate (R02971, EC 2.7.1.33). Catalysed by type III pantothenate kinase: MZO21_03195.
- UDP-N-acetylmuramoyl-L-alanine <=> UDP-N-acetylmuramate. ATP + UDP-N-acetylmuramate + L-Alanine <=> ADP + Orthophosphate + UDP-N-acetylmuramoyl-L-alanine (R03193, EC 6.3.2.8). Catalysed by UDP-N-acetylmuramate--alanine ligase: murC (MZO21_00600).
- 3-(2,3-Dihydroxyphenyl)propanoate <=> 2-Hydroxy-6-oxonona-2,4-diene-1,9-dioate. 3-(2,3-Dihydroxyphenyl)propanoate + Oxygen <=> 2-Hydroxy-6-oxonona-2,4-diene-1,9-dioate (R04376, EC 1.13.11.16). Catalysed by 2,3-dihydroxyphenylpropionate 1,2-dioxygenase: MZO21_10800.
- 3'-AMP <=> Adenosine. 3'-AMP + H2O <=> Adenosine + Orthophosphate (R01562, EC 3.1.3.6). Catalysed by 5'/3'-nucleotidase: surE.
- 3'-UMP <=> Uridine. 3'-UMP + H2O <=> Uridine + Orthophosphate (R01877, EC 3.1.3.6). Catalysed by 5'/3'-nucleotidase: surE.
- Carbamate <=> Carbamoyl phosphate. ATP + Carbamate <=> ADP + Carbamoyl phosphate (R01395, EC 6.3.5.5). Catalysed by carbamoyl-phosphate synthase large subunit: carB; carbamoyl-phosphate synthase small subunit: carA.
- Linoleate <=> Phosphatidylcholine. Phosphatidylcholine + H2O <=> 1-Acyl-sn-glycero-3-phosphocholine + Linoleate (R07064, EC 3.1.1.4). Catalysed by phospholipase A1/A2: MZO21_06510.
- Glutaminyl-tRNA <=> L-Glutamine. ATP + L-Glutamine + tRNA(Gln) <=> AMP + Diphosphate + Glutaminyl-tRNA (R03652, EC 6.1.1.18). Catalysed by glutaminyl-tRNA synthetase: MZO21_06060.
- Phylloquinone <=> Phylloquinol. Phylloquinone + NADH + H+ <=> Phylloquinol + NAD+ (R03816, EC 1.6.5.2). Catalysed by NAD(P)H dehydrogenase (quinone): wrbA, MZO21_09150; NAD(P)H dehydrogenase (quinone): MZO21_05020.
- Glutaminyl-tRNA <=> L-Glutamyl-tRNA(Gln). Glutaminyl-tRNA + L-Glutamate + Orthophosphate + ADP <=> L-Glutamyl-tRNA(Gln) + L-Glutamine + ATP + H2O (R03905, EC 6.3.5.7). Catalysed by aspartyl-tRNA(Asn)/glutamyl-tRNA(Gln) amidotransferase subunit A: gatA (MZO21_03355); aspartyl-tRNA(Asn)/glutamyl-tRNA(Gln) amidotransferase subunit B: gatB (MZO21_03350); aspartyl-tRNA(Asn)/glutamyl-tRNA(Gln) amidotransferase subunit C: gatC (MZO21_03360).
- 3'-CMP <=> Cytidine. 3'-CMP + H2O <=> Cytidine + Orthophosphate (R02370, EC 3.1.3.6). Catalysed by 5'/3'-nucleotidase: surE.
- 3-Hydroxyisovaleryl-CoA <=> 3-Methylcrotonyl-CoA. 3-Hydroxyisovaleryl-CoA <=> 3-Methylcrotonyl-CoA + H2O (R04137, EC 4.2.1.17). Catalysed by 3-hydroxyacyl-CoA dehydrogenase / enoyl-CoA hydratase / 3-hydroxybutyryl-CoA epimerase: MZO21_09865; 3-hydroxyacyl-CoA dehydrogenase / enoyl-CoA hydratase / 3-hydroxybutyryl-CoA epimerase / enoyl-CoA isomerase: fadB.
- 2-Aminoethylphosphonate <=> Phosphonoacetaldehyde. 2-Aminoethylphosphonate + Pyruvate <=> Phosphonoacetaldehyde + L-Alanine (R04152, EC 2.6.1.37). Catalysed by 2-aminoethylphosphonate-pyruvate transaminase: phnW (MZO21_07680).
- (2S,3S)-3-Hydroxy-2-methylbutanoyl-CoA <=> 2-Methylacetoacetyl-CoA. (2S,3S)-3-Hydroxy-2-methylbutanoyl-CoA + NAD+ <=> 2-Methylacetoacetyl-CoA + NADH + H+ (R04203, EC 1.1.1.35). Catalysed by 3-hydroxyacyl-CoA dehydrogenase / enoyl-CoA hydratase / 3-hydroxybutyryl-CoA epimerase: MZO21_09865; 3-hydroxyacyl-CoA dehydrogenase / enoyl-CoA hydratase / 3-hydroxybutyryl-CoA epimerase / enoyl-CoA isomerase: fadB.
- (2S,3S)-3-Hydroxy-2-methylbutanoyl-CoA <=> 2-Methylbut-2-enoyl-CoA. (2S,3S)-3-Hydroxy-2-methylbutanoyl-CoA <=> 2-Methylbut-2-enoyl-CoA + H2O (R04204, EC 4.2.1.17). Catalysed by 3-hydroxyacyl-CoA dehydrogenase / enoyl-CoA hydratase / 3-hydroxybutyryl-CoA epimerase: MZO21_09865; 3-hydroxyacyl-CoA dehydrogenase / enoyl-CoA hydratase / 3-hydroxybutyryl-CoA epimerase / enoyl-CoA isomerase: fadB.
- 2-Methylbut-2-enoyl-CoA <=> (S)-2-Methylbutanoyl-CoA. (S)-2-Methylbutanoyl-CoA + Acceptor <=> 2-Methylbut-2-enoyl-CoA + Reduced acceptor (R03172, EC 1.3.8.7). Catalysed by acyl-CoA dehydrogenase: MZO21_06375.
- 3-(3-Hydroxyphenyl)propanoic acid <=> 3-(2,3-Dihydroxyphenyl)propanoate. 3-(3-Hydroxyphenyl)propanoic acid + Oxygen + NADH + H+ <=> 3-(2,3-Dihydroxyphenyl)propanoate + H2O + NAD+ (R06786, EC 1.14.13.127). Catalysed by 3-(3-hydroxy-phenyl)propionate hydroxylase: MZO21_03830.
- Phenylpropanoate <=> cis-3-(Carboxy-ethyl)-3,5-cyclo-hexadiene-1,2-diol. Phenylpropanoate + Oxygen + NADH + H+ <=> cis-3-(Carboxy-ethyl)-3,5-cyclo-hexadiene-1,2-diol + NAD+ (R06782, EC 1.14.12.19). Catalysed by 3-phenylpropionate/trans-cinnamate dioxygenase ferredoxin reductase component: MZO21_10795; 3-phenylpropionate/trans-cinnamate dioxygenase subunit alpha: MZO21_10820; 3-phenylpropionate/trans-cinnamate dioxygenase subunit beta: MZO21_10815; 3-phenylpropionate/trans-cinnamate dioxygenase ferredoxin component: MZO21_10810.
- cis-3-(Carboxy-ethyl)-3,5-cyclo-hexadiene-1,2-diol <=> 3-(2,3-Dihydroxyphenyl)propanoate. cis-3-(Carboxy-ethyl)-3,5-cyclo-hexadiene-1,2-diol + NAD+ <=> 3-(2,3-Dihydroxyphenyl)propanoate + NADH + H+ (R06784, EC 1.3.1.87). Catalysed by 2,3-dihydroxy-2,3-dihydrophenylpropionate dehydrogenase: hcaB.
- L-Selenocystathionine <=> Selenohomocysteine. L-Selenocystathionine + H2O <=> Selenohomocysteine + Ammonia + Pyruvate (R04941, EC 4.4.1.13). Catalysed by cysteine-S-conjugate beta-lyase: MZO21_01650.
- Selenohomocysteine <=> L-Selenomethionine. Selenohomocysteine + 5-Methyltetrahydropteroyltri-L-glutamate <=> L-Selenomethionine + Tetrahydropteroyltri-L-glutamate (R09365, EC 2.1.1.13, 2.1.1.14). Catalysed by 5-methyltetrahydrofolate--homocysteine methyltransferase: metH; 5-methyltetrahydropteroyltriglutamate--homocysteine methyltransferase: MZO21_04105.
- L-Selenomethionine <=> Selenomethionyl-tRNA(Met). ATP + L-Selenomethionine + tRNA(Met) <=> AMP + Diphosphate + Selenomethionyl-tRNA(Met) (R04773, EC 6.1.1.10). Catalysed by methionyl-tRNA synthetase: metG (MZO21_03600).
- Guanosine 3'-phosphate <=> Guanosine. Guanosine 3'-phosphate + H2O <=> Guanosine + Orthophosphate (R02148, EC 3.1.3.6). Catalysed by 5'/3'-nucleotidase: surE.
- trans-3-Chloroallyl aldehyde <=> trans-3-Chloro-2-propene-1-ol. trans-3-Chloro-2-propene-1-ol + NAD+ <=> trans-3-Chloroallyl aldehyde + NADH + H+ (R05233, EC 1.1.1.1). Catalysed by alcohol dehydrogenase: MZO21_09305; S-(hydroxymethyl)glutathione dehydrogenase / alcohol dehydrogenase: MZO21_06320, MZO21_07600; alcohol dehydrogenase: MZO21_06230.
- cis-3-Chloroallyl aldehyde <=> cis-3-Chloro-2-propene-1-ol. cis-3-Chloro-2-propene-1-ol + NAD+ <=> cis-3-Chloroallyl aldehyde + NADH + H+ (R05234, EC 1.1.1.1). Catalysed by alcohol dehydrogenase: MZO21_09305; S-(hydroxymethyl)glutathione dehydrogenase / alcohol dehydrogenase: MZO21_06320, MZO21_07600; alcohol dehydrogenase: MZO21_06230.
- Chloroacetic acid <=> Glycolate. Chloroacetic acid + H2O <=> Glycolate + Hydrochloric acid (R05287, EC 3.8.1.2). Catalysed by 2-haloacid dehalogenase: MZO21_13450.
- 4-Chlorophenol <=> 4-Chlorocatechol. 4-Chlorophenol + Oxygen + NADPH + H+ <=> 4-Chlorocatechol + NADP+ + H2O (R05441, EC 1.14.13.20). Catalysed by 2,4-dichlorophenol 6-monooxygenase: MZO21_08345.
- 1-(1-Alkenyl)-sn-glycero-3-phosphoethanolamine <=> O-1-Alk-1-enyl-2-acyl-sn-glycero-3-phosphoethanolamine. O-1-Alk-1-enyl-2-acyl-sn-glycero-3-phosphoethanolamine + H2O <=> 1-(1-Alkenyl)-sn-glycero-3-phosphoethanolamine + Carboxylate (R07379, EC 3.1.1.4). Catalysed by phospholipase A1/A2: MZO21_06510.
- (S)-2-Aminobutanoate <=> 2-Oxobutanoate. (S)-2-Aminobutanoate + 2-Oxoglutarate <=> 2-Oxobutanoate + L-Glutamate (R10991, EC 2.6.1.42). Catalysed by branched-chain amino acid aminotransferase: MZO21_10310.
- (S)-2-Aminobutanoate <=> gamma-L-Glutamyl-L-2-aminobutyrate. ATP + L-Glutamate + (S)-2-Aminobutanoate <=> ADP + Orthophosphate + gamma-L-Glutamyl-L-2-aminobutyrate (R10993, EC 6.3.2.2). Catalysed by glutamate---cysteine ligase: gshA.
- gamma-L-Glutamyl-L-2-aminobutyrate <=> Ophthalmate. ATP + gamma-L-Glutamyl-L-2-aminobutyrate + Glycine <=> ADP + Orthophosphate + Ophthalmate (R10994, EC 6.3.2.3). Catalysed by glutathione synthase: gshB.
- H. pylori KDO2-lipid IVA <=> Stearoyl-KDO2-lipid IVA. Octadecanoyl-[acyl-carrier protein] + H. pylori KDO2-lipid IVA <=> Stearoyl-KDO2-lipid IVA + Acyl-carrier protein (R12193, EC 2.3.1.-). Catalysed by Kdo2-lipid IVA lauroyltransferase/acyltransferase: MZO21_01950, MZO21_08475, MZO21_10270, MZO21_14560.
- 2-Aminoethylphosphonate <=> Phosphonoacetaldehyde. 2-Aminoethylphosphonate + Oxygen + H2O <=> Phosphonoacetaldehyde + Ammonia + Hydrogen peroxide (R13389, EC 1.5.3.27). Catalysed by 2-(methylaminoethyl)phosphonate oxidase: MZO21_07685.
- Acyl-[acyl-carrier protein] + Malonyl-[acyl-carrier protein] <=> 3-Oxoacyl-[acyl-carrier protein] + CO2 + Acyl-carrier protein (R02768, EC 2.3.1.179, 2.3.1.41). Catalysed by 3-oxoacyl-[acyl-carrier-protein] synthase I: MZO21_09810, MZO21_10390; 3-oxoacyl-[acyl-carrier-protein] synthase II: MZO21_10375.

Other genes on the map:
- cydX (MZO21_06555): cytochrome bd-I oxidase subunit CydX [K00424; EC 7.1.1.7]
- MZO21_07575: acyl-CoA desaturase [K00507; EC 1.14.19.1]
- MZO21_10135: acyl-CoA desaturase [K00507; EC 1.14.19.1]
- atpB (MZO21_11980): F0F1 ATP synthase subunit A [K02108]
- MZO21_11970: F0F1 ATP synthase subunit B [K02109]
- atpE (MZO21_11975): F0F1 ATP synthase subunit C [K02110]
- atpA (MZO21_11960): F0F1 ATP synthase subunit alpha [K02111; EC 7.1.2.2, 7.2.2.1]
- atpD (MZO21_11950): F0F1 ATP synthase subunit beta [K02112; EC 7.1.2.2, 7.2.2.1]
- MZO21_11965: F0F1 ATP synthase subunit delta [K02113]
- MZO21_11945: F0F1 ATP synthase subunit epsilon [K02114]
- atpG (MZO21_11955): F0F1 ATP synthase subunit gamma [K02115]
- cyoC (MZO21_05715): cytochrome o ubiquinol oxidase subunit III [K02299]
- cyoD (MZO21_05710): cytochrome o ubiquinol oxidase subunit IV [K02300]
- ftsI (MZO21_01090): penicillin-binding protein PBP3 [K03587; EC 3.4.16.4]
- mtgA (MZO21_03955): monofunctional biosynthetic peptidoglycan transglycosylase [K03814; EC 2.4.99.28]
- mrcB (MZO21_04800): penicillin-binding protein 1B [K05365; EC 2.4.99.28, 3.4.16.4]
- ponA (MZO21_01115): penicillin-binding protein PBP1a [K05366; EC 2.4.99.28, 3.4.16.4]
- mrdA (MZO21_08905): penicillin-binding protein 2 [K05515; EC 3.4.16.4]
- dacC (MZO21_05160): D-alanyl-D-alanine carboxypeptidase PBP5/6 [K07258; EC 3.4.16.4]
- MZO21_05385: D-alanyl-D-alanine carboxypeptidase PBP6B [K07258; EC 3.4.16.4]
- MZO21_08090: acyl-CoA desaturase [K22769; EC 1.14.19.-]
- MZO21_08095: iron-sulfur cluster-binding domain-containing protein [K22770]

Modules complete in this genome:
- Lysine biosynthesis, DAP dehydrogenase pathway, aspartate => lysine (M00526)
- Valine/isoleucine biosynthesis, pyruvate => valine / 2-oxobutanoate => isoleucine (M00019)
- Serine biosynthesis, glycerate-3P => serine (M00020)
- Cysteine biosynthesis, serine => cysteine (M00021)
- Shikimate pathway, phosphoenolpyruvate + erythrose-4P => chorismate (M00022)
- Tryptophan biosynthesis, chorismate => tryptophan (M00023)
- Tetrahydrofolate biosynthesis, GTP => THF (M00126)
- Histidine biosynthesis, PRPP => histidine (M00026)
- Ornithine biosynthesis, glutamate => ornithine (M00028)
- De novo purine biosynthesis, PRPP + glutamine => IMP (M00048)
- Adenine ribonucleotide biosynthesis, IMP => ADP,ATP (M00049)
- Guanine ribonucleotide biosynthesis, IMP => GDP,GTP (M00050)
- Pyrimidine ribonucleotide biosynthesis, UMP => UDP/UTP,CDP/CTP (M00052)
- Deoxyribonucleotide biosynthesis, ADP/GDP/CDP/UDP => dATP/dGTP/dCTP/dUTP (M00053)
- beta-Oxidation, acyl-CoA synthesis (M00086)
- CMP-KDO biosynthesis, ribulose-5P => CMP-KDO (M00063)
- Cytochrome bd ubiquinol oxidase (M00153)
- NADH:quinone oxidoreductase, prokaryotes (M00144)
- Succinate dehydrogenase, prokaryotes (M00149)
- Citrate cycle, first carbon oxidation, oxaloacetate => 2-oxoglutarate (M00010)
- Citrate cycle, second carbon oxidation, 2-oxoglutarate => oxaloacetate (M00011)
- Glyoxylate cycle (M00012)
- Gluconeogenesis, oxaloacetate => fructose-6P (M00003)
- PRPP biosynthesis, ribose-5P => PRPP (M00005)
- Glutathione biosynthesis, glutamate => glutathione (M00118)
- Pentose phosphate pathway, non-oxidative phase, fructose-6P => ribose-5P (M00007)
- Citrate cycle (TCA cycle, Krebs cycle) (M00009)
- Proline biosynthesis, glutamate => proline (M00015)
- Lysine biosynthesis, succinyl-DAP pathway, aspartate => lysine (M00016)
- Threonine biosynthesis, aspartate => homoserine => threonine (M00018)
- Coenzyme A biosynthesis, pantothenate => CoA (M00120)
- Heme biosynthesis, plants and bacteria, glutamate => heme (M00121)
- Biotin biosynthesis, pimeloyl-ACP/CoA => biotin (M00123)
- Cytochrome o ubiquinol oxidase (M00417)
- Isoleucine biosynthesis, threonine => 2-oxobutanoate => isoleucine (M00570)
- Pimeloyl-ACP biosynthesis, BioC-BioH pathway, malonyl-ACP => pimeloyl-ACP (M00572)
- F-type ATPase, prokaryotes and chloroplasts (M00157)
- Phosphate acetyltransferase-acetate kinase pathway, acetyl-CoA => acetate (M00579)
- Leucine biosynthesis, 2-oxoisovalerate => 2-oxoisocaproate (M00432)
- Fatty acid biosynthesis, elongation (M00083)
- CAM (Crassulacean acid metabolism), dark (M00168)
- Pyruvate oxidation, pyruvate => acetyl-CoA (M00307)
- beta-Oxidation (M00087)
- Phosphatidylethanolamine (PE) biosynthesis, PA => PS => PE (M00093)
- Arginine biosynthesis, ornithine => arginine (M00844)
- Siroheme biosynthesis, glutamyl-tRNA => siroheme (M00846)
- Lipoic acid biosynthesis, plants and bacteria, octanoyl-ACP => dihydrolipoyl-E2/H (M00881)
- Pyrimidine deoxyribonucleotide biosynthesis, UDP => dTTP (M00938)
- Proline degradation, proline => glutamate (M00970)
- UDP-GlcNAc biosynthesis, prokaryotes, Fru-6P => UDP-GlcNAc (M00909)
- Thiamine salvage pathway, HMP/HET => TMP (M00899)
- UDP-MurNAc biosynthesis, Fru-6P => UDP-MurNAc (M00995)
- UDP-GalNAcA biosynthesis, UDP-GlcNAc => UDP-GalNAcA (M01036)
- PreQ1 biosynthesis, GTP => 7-Aminomethyl-7-deazaguanine (M00988)
- UDP-GlcA/GalA biosynthesis, UDP-Glc => UDP-GlcA => UDP-GalA (M00999)
- UDP-MurNAc biosynthesis, anhMurNAc => UDP-MurNAc (M00996)
- Methylcitrate cycle (M00982)

Related pathways:
- Glycolysis / Gluconeogenesis; Citrate cycle (TCA cycle); Pentose phosphate pathway; Pentose and glucuronate interconversions; Fructose and mannose metabolism; Galactose metabolism; Ascorbate and aldarate metabolism; Fatty acid biosynthesis; Fatty acid degradation; Ubiquinone and other terpenoid-quinone biosynthesis; Oxidative phosphorylation; Arginine biosynthesis; Purine metabolism; Pyrimidine metabolism; Alanine, aspartate and glutamate metabolism; Tetracycline biosynthesis; Glycine, serine and threonine metabolism; Monobactam biosynthesis; Cysteine and methionine metabolism; Valine, leucine and isoleucine degradation; Valine, leucine and isoleucine biosynthesis; Lysine biosynthesis; Lysine degradation; Arginine and proline metabolism; Carbapenem biosynthesis; Histidine metabolism; Tyrosine metabolism; Phenylalanine metabolism; Chlorocyclohexane and chlorobenzene degradation; Benzoate degradation; Tryptophan metabolism; Phenylalanine, tyrosine and tryptophan biosynthesis; Novobiocin biosynthesis; beta-Alanine metabolism; Taurine and hypotaurine metabolism; Phosphonate and phosphinate metabolism; Selenocompound metabolism; Cyanoamino acid metabolism; D-Amino acid metabolism; Glutathione metabolism; Starch and sucrose metabolism; Amino sugar and nucleotide sugar metabolism; Streptomycin biosynthesis; Polyketide sugar unit biosynthesis; Acarbose and validamycin biosynthesis; Lipopolysaccharide biosynthesis; O-Antigen nucleotide sugar biosynthesis; Exopolysaccharide biosynthesis; Peptidoglycan biosynthesis; Teichoic acid biosynthesis; Glycerolipid metabolism; Inositol phosphate metabolism; Glycerophospholipid metabolism; Ether lipid metabolism; alpha-Linolenic acid metabolism; Pyruvate metabolism; Dioxin degradation; Xylene degradation; Toluene degradation; Chloroalkane and chloroalkene degradation; Naphthalene degradation; Glyoxylate and dicarboxylate metabolism; Nitrotoluene degradation; Propanoate metabolism; Butanoate metabolism; C5-Branched dibasic acid metabolism; One carbon pool by folate; Methane metabolism; Carbon fixation by Calvin cycle; Other carbon fixation pathways; Thiamine metabolism; Riboflavin metabolism; Vitamin B6 metabolism; Nicotinate and nicotinamide metabolism; Pantothenate and CoA biosynthesis; Biotin metabolism; Lipoic acid metabolism; Folate biosynthesis; Porphyrin metabolism; Terpenoid backbone biosynthesis; Limonene degradation; Pinene, camphor and geraniol degradation; Nitrogen metabolism; Sulfur metabolism; Caprolactam degradation; Biosynthesis of various plant secondary metabolites; Biosynthesis of unsaturated fatty acids; Biosynthesis of vancomycin group antibiotics
